Transport in an organism or community that the file does not name
Subsystem of bg11-EX_photon_e:5.41-1_b_sunrise_30Context_Model (extrevaro/e-merlin), a genome-scale metabolic model of an organism or community that the file does not name. It holds 6 reactions and 25 genes.
The model file names no subsystems; reactions are grouped by the subsystem or pathway that their identifiers have in BiGG, VMH, KEGG or MetaCyc, so a group may be only a fragment of its pathway.

- H+ [periplasm] + D-Fructose [periplasm] → H+ [cytosol] + D-Fructose [cytosol]. D-fructose transport in via proton symport (periplasm), encoded by SGL_RS13045.
- H2O [cytosol] + ATP C10H12N5O13P3 [cytosol] + Copper [cytosol] → ADP C10H12N5O10P2 [cytosol] + H+ [cytosol] + Phosphate [cytosol] + Copper [thylakoid lumen]. Copper (Cu+2) ABC transporter (periplasm) (EC 3.6.3, 3.6.3.4), encoded by SGL_RS05435.
- H+ [periplasm] + Ammonium [periplasm] → H+ [cytosol] + Ammonium [cytosol]. Ammonia ireversible transport (periplasm), encoded by SGL_RS03810 or SGL_RS15695 or SGL_RS16895.
- Light [extracellular space] ⇌ Light [periplasm]. Photon transport ext, no gene assigned.
- Light [periplasm] ⇌ Light [cytosol]. Photon transport pp, no gene assigned.
- H2O [cytosol] + 3 H+ [cytosol] + NADPH [cytosol] + Plastoquinone [thylakoid lumen] + CO2 [periplasm] → NADP+ [cytosol] + 3 H+ [thylakoid lumen] + Bicarbonate [cytosol] + Plastoquinol [thylakoid lumen]. Active co2 transporter facilitator (tilacoide), encoded by SGL_RS02610 and SGL_RS06280 and SGL_RS06285 and SGL_RS06290 and SGL_RS06295 and SGL_RS08920 and SGL_RS09745 and SGL_RS09755 and SGL_RS09760 and SGL_RS09990 and SGL_RS10725 and SGL_RS10730 and SGL_RS10735 and SGL_RS11490 and SGL_RS15190 and SGL_RS16595 and SGL_RS16985 and SGL_RS16990 and SGL_RS16995 and SGL_RS17000.